modelSCE_COL (edkerk/pcSecYeastSpecies): Reactions with no subsystem (part 60 of 122)
Organism: Saccharomyces cerevisiae S288C
21256 reactions and 874 genes.

reaction | equation | compartment | EC | gene rule | PMID
MLCL (1-16:0, 2-16:1, 4-16:1):PC (1-18:0, 2-18:1) acyltransferase, mitochondrial membrane | monolysocardiolipin (1-16:0, 2-16:1, 4-16:1) + phosphatidylcholine (1-18:0, 2-18:1) -> cardiolipin (1-16:0, 2-16:1, 3-18:1, 4-16:1) + 1-acylglycerophosphocholine (18:0) | mitochondrial membrane | - | TAZ1 [YPR140W] | -
CL (1-16:0, 2-16:1, 3-18:1, 4-16:1) phospholipase (1-position), mitochondrial membrane | H2O + cardiolipin (1-16:0, 2-16:1, 3-18:1, 4-16:1) -> H+ + palmitate + monolysocardiolipin (2-16:1, 3-18:1, 4-16:1) | mitochondrial membrane | - | CLD1 [YGR110W] | -
MLCL (1-16:0, 2-16:1, 4-16:1):PC (1-16:0, 2-18:1) acyltransferase, mitochondrial membrane | cardiolipin (1-16:0, 2-16:1, 3-18:1, 4-16:1) + 1-acylglycerophosphocholine (16:0) -> monolysocardiolipin (1-16:0, 2-16:1, 4-16:1) + phosphatidylcholine (1-16:0, 2-18:1) | mitochondrial membrane | - | TAZ1 [YPR140W] | -
MLCL (1-16:0, 2-16:1, 4-16:1):PC (1-16:0, 2-16:1) acyltransferase, mitochondrial membrane | monolysocardiolipin (1-16:0, 2-16:1, 4-16:1) + phosphatidylcholine (1-16:0, 2-16:1) -> cardiolipin (1-16:0, 2-16:1, 3-16:1, 4-16:1) + 1-acylglycerophosphocholine (16:0) | mitochondrial membrane | - | TAZ1 [YPR140W] | -
CL (1-16:0, 2-16:1, 3-16:1, 4-16:1) phospholipase (1-position), mitochondrial membrane | H2O + cardiolipin (1-16:0, 2-16:1, 3-16:1, 4-16:1) -> H+ + palmitate + monolysocardiolipin (2-16:1, 3-16:1, 4-16:1) | mitochondrial membrane | - | CLD1 [YGR110W] | -
MLCL (1-16:0, 2-16:1, 4-16:1):PC (1-16:0, 2-16:1) acyltransferase, mitochondrial membrane | cardiolipin (1-16:0, 2-16:1, 3-16:1, 4-16:1) + 1-acylglycerophosphocholine (16:0) -> monolysocardiolipin (1-16:0, 2-16:1, 4-16:1) + phosphatidylcholine (1-16:0, 2-16:1) | mitochondrial membrane | - | TAZ1 [YPR140W] | -
MLCL (1-16:0, 2-16:1, 4-16:1):PC (1-16:1, 2-16:1) acyltransferase, mitochondrial membrane | monolysocardiolipin (1-16:0, 2-16:1, 4-16:1) + phosphatidylcholine (1-16:1, 2-16:1) -> cardiolipin (1-16:0, 2-16:1, 3-16:1, 4-16:1) + 1-acylglycerophosphocholine (16:1) | mitochondrial membrane | - | TAZ1 [YPR140W] | -
MLCL (1-16:0, 2-16:1, 4-16:1):PC (1-16:1, 2-16:1) acyltransferase, mitochondrial membrane | cardiolipin (1-16:0, 2-16:1, 3-16:1, 4-16:1) + 1-acylglycerophosphocholine (16:1) -> monolysocardiolipin (1-16:0, 2-16:1, 4-16:1) + phosphatidylcholine (1-16:1, 2-16:1) | mitochondrial membrane | - | TAZ1 [YPR140W] | -
MLCL (1-16:0, 2-16:1, 4-16:1):PC (1-18:0, 2-16:1) acyltransferase, mitochondrial membrane | monolysocardiolipin (1-16:0, 2-16:1, 4-16:1) + phosphatidylcholine (1-18:0, 2-16:1) -> cardiolipin (1-16:0, 2-16:1, 3-16:1, 4-16:1) + 1-acylglycerophosphocholine (18:0) | mitochondrial membrane | - | TAZ1 [YPR140W] | -
MLCL (1-16:0, 2-16:1, 4-16:1):PC (1-18:0, 2-16:1) acyltransferase, mitochondrial membrane | cardiolipin (1-16:0, 2-16:1, 3-16:1, 4-16:1) + 1-acylglycerophosphocholine (18:0) -> monolysocardiolipin (1-16:0, 2-16:1, 4-16:1) + phosphatidylcholine (1-18:0, 2-16:1) | mitochondrial membrane | - | TAZ1 [YPR140W] | -
MLCL (1-16:0, 2-16:1, 4-16:1):PC (1-18:1, 2-16:1) acyltransferase, mitochondrial membrane | monolysocardiolipin (1-16:0, 2-16:1, 4-16:1) + phosphatidylcholine (1-18:1, 2-16:1) -> cardiolipin (1-16:0, 2-16:1, 3-16:1, 4-16:1) + 1-acylglycerophosphocholine (18:1) | mitochondrial membrane | - | TAZ1 [YPR140W] | -
MLCL (1-16:0, 2-16:1, 4-16:1):PC (1-18:1, 2-16:1) acyltransferase, mitochondrial membrane | cardiolipin (1-16:0, 2-16:1, 3-16:1, 4-16:1) + 1-acylglycerophosphocholine (18:1) -> monolysocardiolipin (1-16:0, 2-16:1, 4-16:1) + phosphatidylcholine (1-18:1, 2-16:1) | mitochondrial membrane | - | TAZ1 [YPR140W] | -
MLCL (1-16:0, 2-16:1, 4-16:1):PC (1-16:0, 2-18:1) acyltransferase, mitochondrial membrane | monolysocardiolipin (1-16:0, 2-16:1, 4-16:1) + phosphatidylcholine (1-16:0, 2-18:1) -> cardiolipin (1-16:0, 2-16:1, 3-18:1, 4-16:1) + 1-acylglycerophosphocholine (16:0) | mitochondrial membrane | - | TAZ1 [YPR140W] | -
MLCL (1-16:0, 2-16:1, 4-16:1):PC (1-16:1, 2-18:1) acyltransferase, mitochondrial membrane | cardiolipin (1-16:0, 2-16:1, 3-18:1, 4-16:1) + 1-acylglycerophosphocholine (16:1) -> monolysocardiolipin (1-16:0, 2-16:1, 4-16:1) + phosphatidylcholine (1-16:1, 2-18:1) | mitochondrial membrane | - | TAZ1 [YPR140W] | -
MLCL (1-16:0, 2-16:1, 4-16:1):PC (1-16:1, 2-18:1) acyltransferase, mitochondrial membrane | monolysocardiolipin (1-16:0, 2-16:1, 4-16:1) + phosphatidylcholine (1-16:1, 2-18:1) -> cardiolipin (1-16:0, 2-16:1, 3-18:1, 4-16:1) + 1-acylglycerophosphocholine (16:1) | mitochondrial membrane | - | TAZ1 [YPR140W] | -
MLCL (1-16:0, 2-16:1, 4-16:1):PC (1-18:0, 2-18:1) acyltransferase, mitochondrial membrane | cardiolipin (1-16:0, 2-16:1, 3-18:1, 4-16:1) + 1-acylglycerophosphocholine (18:0) -> monolysocardiolipin (1-16:0, 2-16:1, 4-16:1) + phosphatidylcholine (1-18:0, 2-18:1) | mitochondrial membrane | - | TAZ1 [YPR140W] | -
MLCL (1-16:0, 2-16:1, 4-16:1):PC (1-18:1, 2-18:1) acyltransferase, mitochondrial membrane | monolysocardiolipin (1-16:0, 2-16:1, 4-16:1) + phosphatidylcholine (1-18:1, 2-18:1) -> cardiolipin (1-16:0, 2-16:1, 3-18:1, 4-16:1) + 1-acylglycerophosphocholine (18:1) | mitochondrial membrane | - | TAZ1 [YPR140W] | -
MLCL (1-16:0, 2-16:1, 4-16:1):PC (1-18:1, 2-18:1) acyltransferase, mitochondrial membrane | cardiolipin (1-16:0, 2-16:1, 3-18:1, 4-16:1) + 1-acylglycerophosphocholine (18:1) -> monolysocardiolipin (1-16:0, 2-16:1, 4-16:1) + phosphatidylcholine (1-18:1, 2-18:1) | mitochondrial membrane | - | TAZ1 [YPR140W] | -
MLCL (2-18:1, 3-16:0, 4-18:1):PC (1-18:1, 2-18:1) acyltransferase, mitochondrial membrane | monolysocardiolipin (2-18:1, 3-16:0, 4-18:1) + phosphatidylcholine (1-18:1, 2-18:1) -> 1-acylglycerophosphocholine (18:1) + cardiolipin (1-18:1, 2-18:1, 3-16:0, 4-18:1) | mitochondrial membrane | - | TAZ1 [YPR140W] | -
MLCL (2-18:1, 3-18:1, 4-16:1):PC (1-18:1, 2-18:1) acyltransferase, mitochondrial membrane | 1-acylglycerophosphocholine (18:1) + cardiolipin (1-18:1, 2-18:1, 3-18:1, 4-16:1) -> monolysocardiolipin (2-18:1, 3-18:1, 4-16:1) + phosphatidylcholine (1-18:1, 2-18:1) | mitochondrial membrane | - | TAZ1 [YPR140W] | -
MLCL (2-18:1, 3-16:1, 4-18:1):PC (1-18:1, 2-18:1) acyltransferase, mitochondrial membrane | monolysocardiolipin (2-18:1, 3-16:1, 4-18:1) + phosphatidylcholine (1-18:1, 2-18:1) -> 1-acylglycerophosphocholine (18:1) + cardiolipin (1-18:1, 2-18:1, 3-16:1, 4-18:1) | mitochondrial membrane | - | TAZ1 [YPR140W] | -
MLCL (2-18:1, 3-16:0, 4-18:1):PC (1-18:1, 2-18:1) acyltransferase, mitochondrial membrane | 1-acylglycerophosphocholine (18:1) + cardiolipin (1-18:1, 2-18:1, 3-16:0, 4-18:1) -> monolysocardiolipin (2-18:1, 3-16:0, 4-18:1) + phosphatidylcholine (1-18:1, 2-18:1) | mitochondrial membrane | - | TAZ1 [YPR140W] | -
MLCL (1-16:0, 2-16:1, 4-18:1):PC (1-18:1, 2-18:1) acyltransferase, mitochondrial membrane | monolysocardiolipin (1-16:0, 2-16:1, 4-18:1) + phosphatidylcholine (1-18:1, 2-18:1) -> 1-acylglycerophosphocholine (18:1) + cardiolipin (1-16:0, 2-16:1, 3-18:1, 4-18:1) | mitochondrial membrane | - | TAZ1 [YPR140W] | -
MLCL (2-18:1, 3-16:1, 4-18:1):PC (1-18:1, 2-18:1) acyltransferase, mitochondrial membrane | 1-acylglycerophosphocholine (18:1) + cardiolipin (1-18:1, 2-18:1, 3-16:1, 4-18:1) -> monolysocardiolipin (2-18:1, 3-16:1, 4-18:1) + phosphatidylcholine (1-18:1, 2-18:1) | mitochondrial membrane | - | TAZ1 [YPR140W] | -
MLCL (2-18:1, 3-16:1, 4-18:1):PC (1-16:0, 2-18:1) acyltransferase, mitochondrial membrane | monolysocardiolipin (2-18:1, 3-16:1, 4-18:1) + phosphatidylcholine (1-16:0, 2-18:1) -> 1-acylglycerophosphocholine (16:0) + cardiolipin (1-18:1, 2-18:1, 3-16:1, 4-18:1) | mitochondrial membrane | - | TAZ1 [YPR140W] | -
MLCL (2-18:1, 3-16:1, 4-18:1):PC (1-16:0, 2-18:1) acyltransferase, mitochondrial membrane | 1-acylglycerophosphocholine (16:0) + cardiolipin (1-18:1, 2-18:1, 3-16:1, 4-18:1) -> monolysocardiolipin (2-18:1, 3-16:1, 4-18:1) + phosphatidylcholine (1-16:0, 2-18:1) | mitochondrial membrane | - | TAZ1 [YPR140W] | -
MLCL (2-18:1, 3-16:1, 4-18:1):PC (1-16:1, 2-18:1) acyltransferase, mitochondrial membrane | monolysocardiolipin (2-18:1, 3-16:1, 4-18:1) + phosphatidylcholine (1-16:1, 2-18:1) -> 1-acylglycerophosphocholine (16:1) + cardiolipin (1-18:1, 2-18:1, 3-16:1, 4-18:1) | mitochondrial membrane | - | TAZ1 [YPR140W] | -
MLCL (2-18:1, 3-16:1, 4-18:1):PC (1-16:1, 2-18:1) acyltransferase, mitochondrial membrane | 1-acylglycerophosphocholine (16:1) + cardiolipin (1-18:1, 2-18:1, 3-16:1, 4-18:1) -> monolysocardiolipin (2-18:1, 3-16:1, 4-18:1) + phosphatidylcholine (1-16:1, 2-18:1) | mitochondrial membrane | - | TAZ1 [YPR140W] | -
MLCL (1-16:0, 2-16:1, 4-18:1):PC (1-16:1, 2-18:1) acyltransferase, mitochondrial membrane | monolysocardiolipin (1-16:0, 2-16:1, 4-18:1) + phosphatidylcholine (1-16:1, 2-18:1) -> 1-acylglycerophosphocholine (16:1) + cardiolipin (1-16:0, 2-16:1, 3-18:1, 4-18:1) | mitochondrial membrane | - | TAZ1 [YPR140W] | -
MLCL (1-16:0, 2-16:1, 4-18:1):PC (1-16:1, 2-16:1) acyltransferase, mitochondrial membrane | cardiolipin (1-16:0, 2-16:1, 3-16:1, 4-18:1) + 1-acylglycerophosphocholine (16:1) -> monolysocardiolipin (1-16:0, 2-16:1, 4-18:1) + phosphatidylcholine (1-16:1, 2-16:1) | mitochondrial membrane | - | TAZ1 [YPR140W] | -
MLCL (1-16:0, 2-16:1, 4-18:1):PC (1-16:0, 2-16:1) acyltransferase, mitochondrial membrane | monolysocardiolipin (1-16:0, 2-16:1, 4-18:1) + phosphatidylcholine (1-16:0, 2-16:1) -> cardiolipin (1-16:0, 2-16:1, 3-16:1, 4-18:1) + 1-acylglycerophosphocholine (16:0) | mitochondrial membrane | - | TAZ1 [YPR140W] | -
MLCL (1-16:0, 2-16:1, 4-18:1):PC (1-16:0, 2-16:1) acyltransferase, mitochondrial membrane | cardiolipin (1-16:0, 2-16:1, 3-16:1, 4-18:1) + 1-acylglycerophosphocholine (16:0) -> monolysocardiolipin (1-16:0, 2-16:1, 4-18:1) + phosphatidylcholine (1-16:0, 2-16:1) | mitochondrial membrane | - | TAZ1 [YPR140W] | -
MLCL (1-16:0, 2-16:1, 4-18:1):PC (1-16:1, 2-16:1) acyltransferase, mitochondrial membrane | monolysocardiolipin (1-16:0, 2-16:1, 4-18:1) + phosphatidylcholine (1-16:1, 2-16:1) -> cardiolipin (1-16:0, 2-16:1, 3-16:1, 4-18:1) + 1-acylglycerophosphocholine (16:1) | mitochondrial membrane | - | TAZ1 [YPR140W] | -
MLCL (1-16:0, 2-16:1, 4-18:1):PC (1-18:0, 2-16:1) acyltransferase, mitochondrial membrane | cardiolipin (1-16:0, 2-16:1, 3-16:1, 4-18:1) + 1-acylglycerophosphocholine (18:0) -> monolysocardiolipin (1-16:0, 2-16:1, 4-18:1) + phosphatidylcholine (1-18:0, 2-16:1) | mitochondrial membrane | - | TAZ1 [YPR140W] | -
MLCL (1-16:0, 2-16:1, 4-18:1):PC (1-18:0, 2-16:1) acyltransferase, mitochondrial membrane | monolysocardiolipin (1-16:0, 2-16:1, 4-18:1) + phosphatidylcholine (1-18:0, 2-16:1) -> cardiolipin (1-16:0, 2-16:1, 3-16:1, 4-18:1) + 1-acylglycerophosphocholine (18:0) | mitochondrial membrane | - | TAZ1 [YPR140W] | -
MLCL (1-16:0, 2-16:1, 4-18:1):PC (1-18:1, 2-16:1) acyltransferase, mitochondrial membrane | cardiolipin (1-16:0, 2-16:1, 3-16:1, 4-18:1) + 1-acylglycerophosphocholine (18:1) -> monolysocardiolipin (1-16:0, 2-16:1, 4-18:1) + phosphatidylcholine (1-18:1, 2-16:1) | mitochondrial membrane | - | TAZ1 [YPR140W] | -
MLCL (1-16:0, 2-16:1, 4-18:1):PC (1-18:1, 2-16:1) acyltransferase, mitochondrial membrane | monolysocardiolipin (1-16:0, 2-16:1, 4-18:1) + phosphatidylcholine (1-18:1, 2-16:1) -> cardiolipin (1-16:0, 2-16:1, 3-16:1, 4-18:1) + 1-acylglycerophosphocholine (18:1) | mitochondrial membrane | - | TAZ1 [YPR140W] | -
MLCL (1-16:0, 2-16:1, 4-18:1):PC (1-18:1, 2-18:1) acyltransferase, mitochondrial membrane | 1-acylglycerophosphocholine (18:1) + cardiolipin (1-16:0, 2-16:1, 3-18:1, 4-18:1) -> monolysocardiolipin (1-16:0, 2-16:1, 4-18:1) + phosphatidylcholine (1-18:1, 2-18:1) | mitochondrial membrane | - | TAZ1 [YPR140W] | -
MLCL (1-16:0, 2-16:1, 4-18:1):PC (1-16:0, 2-18:1) acyltransferase, mitochondrial membrane | monolysocardiolipin (1-16:0, 2-16:1, 4-18:1) + phosphatidylcholine (1-16:0, 2-18:1) -> 1-acylglycerophosphocholine (16:0) + cardiolipin (1-16:0, 2-16:1, 3-18:1, 4-18:1) | mitochondrial membrane | - | TAZ1 [YPR140W] | -
MLCL (1-16:0, 2-16:1, 4-18:1):PC (1-16:0, 2-18:1) acyltransferase, mitochondrial membrane | 1-acylglycerophosphocholine (16:0) + cardiolipin (1-16:0, 2-16:1, 3-18:1, 4-18:1) -> monolysocardiolipin (1-16:0, 2-16:1, 4-18:1) + phosphatidylcholine (1-16:0, 2-18:1) | mitochondrial membrane | - | TAZ1 [YPR140W] | -
MLCL (1-16:0, 2-16:1, 4-18:1):PC (1-18:0, 2-18:1) acyltransferase, mitochondrial membrane | monolysocardiolipin (1-16:0, 2-16:1, 4-18:1) + phosphatidylcholine (1-18:0, 2-18:1) -> 1-acylglycerophosphocholine (18:0) + cardiolipin (1-16:0, 2-16:1, 3-18:1, 4-18:1) | mitochondrial membrane | - | TAZ1 [YPR140W] | -
MLCL (2-18:1, 3-16:0, 4-18:1):PC (1-18:0, 2-18:1) acyltransferase, mitochondrial membrane | 1-acylglycerophosphocholine (18:0) + cardiolipin (1-18:1, 2-18:1, 3-16:0, 4-18:1) -> monolysocardiolipin (2-18:1, 3-16:0, 4-18:1) + phosphatidylcholine (1-18:0, 2-18:1) | mitochondrial membrane | - | TAZ1 [YPR140W] | -
MLCL (1-16:1, 2-16:1, 4-18:1):PC (1-18:0, 2-18:1) acyltransferase, mitochondrial membrane | monolysocardiolipin (1-16:1, 2-16:1, 4-18:1) + phosphatidylcholine (1-18:0, 2-18:1) -> 1-acylglycerophosphocholine (18:0) + cardiolipin (1-16:1, 2-16:1, 3-18:1, 4-18:1) | mitochondrial membrane | - | TAZ1 [YPR140W] | -
MLCL (2-18:1, 3-16:1, 4-18:1):PC (1-18:0, 2-18:1) acyltransferase, mitochondrial membrane | 1-acylglycerophosphocholine (18:0) + cardiolipin (1-18:1, 2-18:1, 3-16:1, 4-18:1) -> monolysocardiolipin (2-18:1, 3-16:1, 4-18:1) + phosphatidylcholine (1-18:0, 2-18:1) | mitochondrial membrane | - | TAZ1 [YPR140W] | -
MLCL (1-18:0, 2-16:1, 4-16:1):PC (1-18:0, 2-18:1) acyltransferase, mitochondrial membrane | monolysocardiolipin (1-18:0, 2-16:1, 4-16:1) + phosphatidylcholine (1-18:0, 2-18:1) -> cardiolipin (1-18:0, 2-16:1, 3-18:1, 4-16:1) + 1-acylglycerophosphocholine (18:0) | mitochondrial membrane | - | TAZ1 [YPR140W] | -
CL (1-18:0, 2-16:1, 3-18:1, 4-16:1) phospholipase (1-position), mitochondrial membrane | H2O + cardiolipin (1-18:0, 2-16:1, 3-18:1, 4-16:1) -> H+ + monolysocardiolipin (2-16:1, 3-18:1, 4-16:1) + stearate | mitochondrial membrane | - | CLD1 [YGR110W] | -
MLCL (1-18:0, 2-16:1, 4-16:1):PC (1-16:0, 2-18:1) acyltransferase, mitochondrial membrane | cardiolipin (1-18:0, 2-16:1, 3-18:1, 4-16:1) + 1-acylglycerophosphocholine (16:0) -> monolysocardiolipin (1-18:0, 2-16:1, 4-16:1) + phosphatidylcholine (1-16:0, 2-18:1) | mitochondrial membrane | - | TAZ1 [YPR140W] | -
MLCL (1-18:0, 2-16:1, 4-16:1):PC (1-16:0, 2-16:1) acyltransferase, mitochondrial membrane | monolysocardiolipin (1-18:0, 2-16:1, 4-16:1) + phosphatidylcholine (1-16:0, 2-16:1) -> cardiolipin (1-18:0, 2-16:1, 3-16:1, 4-16:1) + 1-acylglycerophosphocholine (16:0) | mitochondrial membrane | - | TAZ1 [YPR140W] | -
CL (1-18:0, 2-16:1, 3-16:1, 4-16:1) phospholipase (1-position), mitochondrial membrane | H2O + cardiolipin (1-18:0, 2-16:1, 3-16:1, 4-16:1) -> H+ + monolysocardiolipin (2-16:1, 3-16:1, 4-16:1) + stearate | mitochondrial membrane | - | CLD1 [YGR110W] | -
MLCL (1-18:0, 2-16:1, 4-16:1):PC (1-16:0, 2-16:1) acyltransferase, mitochondrial membrane | cardiolipin (1-18:0, 2-16:1, 3-16:1, 4-16:1) + 1-acylglycerophosphocholine (16:0) -> monolysocardiolipin (1-18:0, 2-16:1, 4-16:1) + phosphatidylcholine (1-16:0, 2-16:1) | mitochondrial membrane | - | TAZ1 [YPR140W] | -
MLCL (1-18:0, 2-16:1, 4-16:1):PC (1-16:1, 2-16:1) acyltransferase, mitochondrial membrane | monolysocardiolipin (1-18:0, 2-16:1, 4-16:1) + phosphatidylcholine (1-16:1, 2-16:1) -> cardiolipin (1-18:0, 2-16:1, 3-16:1, 4-16:1) + 1-acylglycerophosphocholine (16:1) | mitochondrial membrane | - | TAZ1 [YPR140W] | -
MLCL (1-18:0, 2-16:1, 4-16:1):PC (1-16:1, 2-16:1) acyltransferase, mitochondrial membrane | cardiolipin (1-18:0, 2-16:1, 3-16:1, 4-16:1) + 1-acylglycerophosphocholine (16:1) -> monolysocardiolipin (1-18:0, 2-16:1, 4-16:1) + phosphatidylcholine (1-16:1, 2-16:1) | mitochondrial membrane | - | TAZ1 [YPR140W] | -
MLCL (1-18:0, 2-16:1, 4-16:1):PC (1-18:0, 2-16:1) acyltransferase, mitochondrial membrane | monolysocardiolipin (1-18:0, 2-16:1, 4-16:1) + phosphatidylcholine (1-18:0, 2-16:1) -> cardiolipin (1-18:0, 2-16:1, 3-16:1, 4-16:1) + 1-acylglycerophosphocholine (18:0) | mitochondrial membrane | - | TAZ1 [YPR140W] | -
MLCL (1-18:0, 2-16:1, 4-16:1):PC (1-18:0, 2-16:1) acyltransferase, mitochondrial membrane | cardiolipin (1-18:0, 2-16:1, 3-16:1, 4-16:1) + 1-acylglycerophosphocholine (18:0) -> monolysocardiolipin (1-18:0, 2-16:1, 4-16:1) + phosphatidylcholine (1-18:0, 2-16:1) | mitochondrial membrane | - | TAZ1 [YPR140W] | -
MLCL (1-18:0, 2-16:1, 4-16:1):PC (1-18:1, 2-16:1) acyltransferase, mitochondrial membrane | monolysocardiolipin (1-18:0, 2-16:1, 4-16:1) + phosphatidylcholine (1-18:1, 2-16:1) -> cardiolipin (1-18:0, 2-16:1, 3-16:1, 4-16:1) + 1-acylglycerophosphocholine (18:1) | mitochondrial membrane | - | TAZ1 [YPR140W] | -
MLCL (1-18:0, 2-16:1, 4-16:1):PC (1-18:1, 2-16:1) acyltransferase, mitochondrial membrane | cardiolipin (1-18:0, 2-16:1, 3-16:1, 4-16:1) + 1-acylglycerophosphocholine (18:1) -> monolysocardiolipin (1-18:0, 2-16:1, 4-16:1) + phosphatidylcholine (1-18:1, 2-16:1) | mitochondrial membrane | - | TAZ1 [YPR140W] | -
MLCL (1-18:0, 2-16:1, 4-16:1):PC (1-16:0, 2-18:1) acyltransferase, mitochondrial membrane | monolysocardiolipin (1-18:0, 2-16:1, 4-16:1) + phosphatidylcholine (1-16:0, 2-18:1) -> cardiolipin (1-18:0, 2-16:1, 3-18:1, 4-16:1) + 1-acylglycerophosphocholine (16:0) | mitochondrial membrane | - | TAZ1 [YPR140W] | -
MLCL (1-18:0, 2-16:1, 4-16:1):PC (1-16:1, 2-18:1) acyltransferase, mitochondrial membrane | cardiolipin (1-18:0, 2-16:1, 3-18:1, 4-16:1) + 1-acylglycerophosphocholine (16:1) -> monolysocardiolipin (1-18:0, 2-16:1, 4-16:1) + phosphatidylcholine (1-16:1, 2-18:1) | mitochondrial membrane | - | TAZ1 [YPR140W] | -
MLCL (1-18:0, 2-16:1, 4-16:1):PC (1-16:1, 2-18:1) acyltransferase, mitochondrial membrane | monolysocardiolipin (1-18:0, 2-16:1, 4-16:1) + phosphatidylcholine (1-16:1, 2-18:1) -> cardiolipin (1-18:0, 2-16:1, 3-18:1, 4-16:1) + 1-acylglycerophosphocholine (16:1) | mitochondrial membrane | - | TAZ1 [YPR140W] | -
MLCL (1-18:0, 2-16:1, 4-16:1):PC (1-18:0, 2-18:1) acyltransferase, mitochondrial membrane | cardiolipin (1-18:0, 2-16:1, 3-18:1, 4-16:1) + 1-acylglycerophosphocholine (18:0) -> monolysocardiolipin (1-18:0, 2-16:1, 4-16:1) + phosphatidylcholine (1-18:0, 2-18:1) | mitochondrial membrane | - | TAZ1 [YPR140W] | -
MLCL (1-18:0, 2-16:1, 4-16:1):PC (1-18:1, 2-18:1) acyltransferase, mitochondrial membrane | monolysocardiolipin (1-18:0, 2-16:1, 4-16:1) + phosphatidylcholine (1-18:1, 2-18:1) -> cardiolipin (1-18:0, 2-16:1, 3-18:1, 4-16:1) + 1-acylglycerophosphocholine (18:1) | mitochondrial membrane | - | TAZ1 [YPR140W] | -
MLCL (1-18:0, 2-16:1, 4-16:1):PC (1-18:1, 2-18:1) acyltransferase, mitochondrial membrane | cardiolipin (1-18:0, 2-16:1, 3-18:1, 4-16:1) + 1-acylglycerophosphocholine (18:1) -> monolysocardiolipin (1-18:0, 2-16:1, 4-16:1) + phosphatidylcholine (1-18:1, 2-18:1) | mitochondrial membrane | - | TAZ1 [YPR140W] | -
MLCL (1-16:1, 2-16:1, 4-18:1):PC (1-18:1, 2-18:1) acyltransferase, mitochondrial membrane | monolysocardiolipin (1-16:1, 2-16:1, 4-18:1) + phosphatidylcholine (1-18:1, 2-18:1) -> 1-acylglycerophosphocholine (18:1) + cardiolipin (1-16:1, 2-16:1, 3-18:1, 4-18:1) | mitochondrial membrane | - | TAZ1 [YPR140W] | -
MLCL (1-16:1, 2-16:1, 4-18:1):PC (1-18:1, 2-18:1) acyltransferase, mitochondrial membrane | 1-acylglycerophosphocholine (18:1) + cardiolipin (1-16:1, 2-16:1, 3-18:1, 4-18:1) -> monolysocardiolipin (1-16:1, 2-16:1, 4-18:1) + phosphatidylcholine (1-18:1, 2-18:1) | mitochondrial membrane | - | TAZ1 [YPR140W] | -
MLCL (1-16:1, 2-16:1, 4-18:1):PC (1-16:1, 2-18:1) acyltransferase, mitochondrial membrane | monolysocardiolipin (1-16:1, 2-16:1, 4-18:1) + phosphatidylcholine (1-16:1, 2-18:1) -> 1-acylglycerophosphocholine (16:1) + cardiolipin (1-16:1, 2-16:1, 3-18:1, 4-18:1) | mitochondrial membrane | - | TAZ1 [YPR140W] | -
MLCL (1-16:0, 2-16:1, 4-18:1):PC (1-16:1, 2-18:1) acyltransferase, mitochondrial membrane | 1-acylglycerophosphocholine (16:1) + cardiolipin (1-16:0, 2-16:1, 3-18:1, 4-18:1) -> monolysocardiolipin (1-16:0, 2-16:1, 4-18:1) + phosphatidylcholine (1-16:1, 2-18:1) | mitochondrial membrane | - | TAZ1 [YPR140W] | -
MLCL (1-18:0, 2-16:1, 4-18:1):PC (1-16:1, 2-18:1) acyltransferase, mitochondrial membrane | monolysocardiolipin (1-18:0, 2-16:1, 4-18:1) + phosphatidylcholine (1-16:1, 2-18:1) -> 1-acylglycerophosphocholine (16:1) + cardiolipin (1-18:0, 2-16:1, 3-18:1, 4-18:1) | mitochondrial membrane | - | TAZ1 [YPR140W] | -
MLCL (1-16:1, 2-16:1, 4-18:1):PC (1-16:1, 2-18:1) acyltransferase, mitochondrial membrane | 1-acylglycerophosphocholine (16:1) + cardiolipin (1-16:1, 2-16:1, 3-18:1, 4-18:1) -> monolysocardiolipin (1-16:1, 2-16:1, 4-18:1) + phosphatidylcholine (1-16:1, 2-18:1) | mitochondrial membrane | - | TAZ1 [YPR140W] | -
MLCL (1-18:1, 2-16:1, 4-18:1):PC (1-16:1, 2-18:1) acyltransferase, mitochondrial membrane | monolysocardiolipin (1-18:1, 2-16:1, 4-18:1) + phosphatidylcholine (1-16:1, 2-18:1) -> 1-acylglycerophosphocholine (16:1) + cardiolipin (1-18:1, 2-16:1, 3-18:1, 4-18:1) | mitochondrial membrane | - | TAZ1 [YPR140W] | -
MLCL (1-18:0, 2-16:1, 4-18:1):PC (1-16:1, 2-16:1) acyltransferase, mitochondrial membrane | cardiolipin (1-18:0, 2-16:1, 3-16:1, 4-18:1) + 1-acylglycerophosphocholine (16:1) -> monolysocardiolipin (1-18:0, 2-16:1, 4-18:1) + phosphatidylcholine (1-16:1, 2-16:1) | mitochondrial membrane | - | TAZ1 [YPR140W] | -
MLCL (1-18:0, 2-16:1, 4-18:1):PC (1-16:0, 2-16:1) acyltransferase, mitochondrial membrane | monolysocardiolipin (1-18:0, 2-16:1, 4-18:1) + phosphatidylcholine (1-16:0, 2-16:1) -> cardiolipin (1-18:0, 2-16:1, 3-16:1, 4-18:1) + 1-acylglycerophosphocholine (16:0) | mitochondrial membrane | - | TAZ1 [YPR140W] | -
CL (1-18:0, 2-16:1, 3-16:1, 4-18:1) phospholipase (1-position), mitochondrial membrane | H2O + cardiolipin (1-18:0, 2-16:1, 3-16:1, 4-18:1) -> H+ + monolysocardiolipin (2-16:1, 3-16:1, 4-18:1) + stearate | mitochondrial membrane | - | CLD1 [YGR110W] | -
MLCL (1-18:0, 2-16:1, 4-18:1):PC (1-16:0, 2-16:1) acyltransferase, mitochondrial membrane | cardiolipin (1-18:0, 2-16:1, 3-16:1, 4-18:1) + 1-acylglycerophosphocholine (16:0) -> monolysocardiolipin (1-18:0, 2-16:1, 4-18:1) + phosphatidylcholine (1-16:0, 2-16:1) | mitochondrial membrane | - | TAZ1 [YPR140W] | -
MLCL (1-18:0, 2-16:1, 4-18:1):PC (1-16:1, 2-16:1) acyltransferase, mitochondrial membrane | monolysocardiolipin (1-18:0, 2-16:1, 4-18:1) + phosphatidylcholine (1-16:1, 2-16:1) -> cardiolipin (1-18:0, 2-16:1, 3-16:1, 4-18:1) + 1-acylglycerophosphocholine (16:1) | mitochondrial membrane | - | TAZ1 [YPR140W] | -
MLCL (1-18:0, 2-16:1, 4-18:1):PC (1-18:0, 2-16:1) acyltransferase, mitochondrial membrane | cardiolipin (1-18:0, 2-16:1, 3-16:1, 4-18:1) + 1-acylglycerophosphocholine (18:0) -> monolysocardiolipin (1-18:0, 2-16:1, 4-18:1) + phosphatidylcholine (1-18:0, 2-16:1) | mitochondrial membrane | - | TAZ1 [YPR140W] | -
MLCL (1-18:0, 2-16:1, 4-18:1):PC (1-18:0, 2-16:1) acyltransferase, mitochondrial membrane | monolysocardiolipin (1-18:0, 2-16:1, 4-18:1) + phosphatidylcholine (1-18:0, 2-16:1) -> cardiolipin (1-18:0, 2-16:1, 3-16:1, 4-18:1) + 1-acylglycerophosphocholine (18:0) | mitochondrial membrane | - | TAZ1 [YPR140W] | -
MLCL (1-18:0, 2-16:1, 4-18:1):PC (1-18:1, 2-16:1) acyltransferase, mitochondrial membrane | cardiolipin (1-18:0, 2-16:1, 3-16:1, 4-18:1) + 1-acylglycerophosphocholine (18:1) -> monolysocardiolipin (1-18:0, 2-16:1, 4-18:1) + phosphatidylcholine (1-18:1, 2-16:1) | mitochondrial membrane | - | TAZ1 [YPR140W] | -
MLCL (1-18:0, 2-16:1, 4-18:1):PC (1-18:1, 2-16:1) acyltransferase, mitochondrial membrane | monolysocardiolipin (1-18:0, 2-16:1, 4-18:1) + phosphatidylcholine (1-18:1, 2-16:1) -> cardiolipin (1-18:0, 2-16:1, 3-16:1, 4-18:1) + 1-acylglycerophosphocholine (18:1) | mitochondrial membrane | - | TAZ1 [YPR140W] | -
MLCL (1-18:0, 2-16:1, 4-18:1):PC (1-18:1, 2-18:1) acyltransferase, mitochondrial membrane | 1-acylglycerophosphocholine (18:1) + cardiolipin (1-18:0, 2-16:1, 3-18:1, 4-18:1) -> monolysocardiolipin (1-18:0, 2-16:1, 4-18:1) + phosphatidylcholine (1-18:1, 2-18:1) | mitochondrial membrane | - | TAZ1 [YPR140W] | -
MLCL (1-18:0, 2-16:1, 4-18:1):PC (1-16:0, 2-18:1) acyltransferase, mitochondrial membrane | monolysocardiolipin (1-18:0, 2-16:1, 4-18:1) + phosphatidylcholine (1-16:0, 2-18:1) -> 1-acylglycerophosphocholine (16:0) + cardiolipin (1-18:0, 2-16:1, 3-18:1, 4-18:1) | mitochondrial membrane | - | TAZ1 [YPR140W] | -
MLCL (1-16:1, 2-16:1, 4-18:1):PC (1-16:0, 2-18:1) acyltransferase, mitochondrial membrane | 1-acylglycerophosphocholine (16:0) + cardiolipin (1-16:1, 2-16:1, 3-18:1, 4-18:1) -> monolysocardiolipin (1-16:1, 2-16:1, 4-18:1) + phosphatidylcholine (1-16:0, 2-18:1) | mitochondrial membrane | - | TAZ1 [YPR140W] | -
MLCL (1-16:0, 2-18:1, 4-16:1):PC (1-16:0, 2-18:1) acyltransferase, mitochondrial membrane | monolysocardiolipin (1-16:0, 2-18:1, 4-16:1) + phosphatidylcholine (1-16:0, 2-18:1) -> cardiolipin (1-16:0, 2-18:1, 3-18:1, 4-16:1) + 1-acylglycerophosphocholine (16:0) | mitochondrial membrane | - | TAZ1 [YPR140W] | -
CL (1-16:0, 2-18:1, 3-18:1, 4-16:1) phospholipase (1-position), mitochondrial membrane | H2O + cardiolipin (1-16:0, 2-18:1, 3-18:1, 4-16:1) -> H+ + palmitate + monolysocardiolipin (2-18:1, 3-18:1, 4-16:1) | mitochondrial membrane | - | CLD1 [YGR110W] | -
MLCL (1-16:0, 2-18:1, 4-16:1):PC (1-16:0, 2-18:1) acyltransferase, mitochondrial membrane | cardiolipin (1-16:0, 2-18:1, 3-18:1, 4-16:1) + 1-acylglycerophosphocholine (16:0) -> monolysocardiolipin (1-16:0, 2-18:1, 4-16:1) + phosphatidylcholine (1-16:0, 2-18:1) | mitochondrial membrane | - | TAZ1 [YPR140W] | -
MLCL (1-16:0, 2-18:1, 4-16:1):PC (1-16:0, 2-16:1) acyltransferase, mitochondrial membrane | monolysocardiolipin (1-16:0, 2-18:1, 4-16:1) + phosphatidylcholine (1-16:0, 2-16:1) -> cardiolipin (1-16:0, 2-18:1, 3-16:1, 4-16:1) + 1-acylglycerophosphocholine (16:0) | mitochondrial membrane | - | TAZ1 [YPR140W] | -
CL (1-16:0, 2-18:1, 3-16:1, 4-16:1) phospholipase (1-position), mitochondrial membrane | H2O + cardiolipin (1-16:0, 2-18:1, 3-16:1, 4-16:1) -> H+ + palmitate + monolysocardiolipin (2-18:1, 3-16:1, 4-16:1) | mitochondrial membrane | - | CLD1 [YGR110W] | -
MLCL (1-16:0, 2-18:1, 4-16:1):PC (1-16:0, 2-16:1) acyltransferase, mitochondrial membrane | cardiolipin (1-16:0, 2-18:1, 3-16:1, 4-16:1) + 1-acylglycerophosphocholine (16:0) -> monolysocardiolipin (1-16:0, 2-18:1, 4-16:1) + phosphatidylcholine (1-16:0, 2-16:1) | mitochondrial membrane | - | TAZ1 [YPR140W] | -
MLCL (1-16:0, 2-18:1, 4-16:1):PC (1-16:1, 2-16:1) acyltransferase, mitochondrial membrane | monolysocardiolipin (1-16:0, 2-18:1, 4-16:1) + phosphatidylcholine (1-16:1, 2-16:1) -> cardiolipin (1-16:0, 2-18:1, 3-16:1, 4-16:1) + 1-acylglycerophosphocholine (16:1) | mitochondrial membrane | - | TAZ1 [YPR140W] | -
MLCL (1-16:0, 2-18:1, 4-16:1):PC (1-16:1, 2-16:1) acyltransferase, mitochondrial membrane | cardiolipin (1-16:0, 2-18:1, 3-16:1, 4-16:1) + 1-acylglycerophosphocholine (16:1) -> monolysocardiolipin (1-16:0, 2-18:1, 4-16:1) + phosphatidylcholine (1-16:1, 2-16:1) | mitochondrial membrane | - | TAZ1 [YPR140W] | -
MLCL (1-16:0, 2-18:1, 4-16:1):PC (1-18:0, 2-16:1) acyltransferase, mitochondrial membrane | monolysocardiolipin (1-16:0, 2-18:1, 4-16:1) + phosphatidylcholine (1-18:0, 2-16:1) -> cardiolipin (1-16:0, 2-18:1, 3-16:1, 4-16:1) + 1-acylglycerophosphocholine (18:0) | mitochondrial membrane | - | TAZ1 [YPR140W] | -
MLCL (1-16:0, 2-18:1, 4-16:1):PC (1-18:0, 2-16:1) acyltransferase, mitochondrial membrane | cardiolipin (1-16:0, 2-18:1, 3-16:1, 4-16:1) + 1-acylglycerophosphocholine (18:0) -> monolysocardiolipin (1-16:0, 2-18:1, 4-16:1) + phosphatidylcholine (1-18:0, 2-16:1) | mitochondrial membrane | - | TAZ1 [YPR140W] | -
MLCL (1-16:0, 2-18:1, 4-16:1):PC (1-18:1, 2-16:1) acyltransferase, mitochondrial membrane | monolysocardiolipin (1-16:0, 2-18:1, 4-16:1) + phosphatidylcholine (1-18:1, 2-16:1) -> cardiolipin (1-16:0, 2-18:1, 3-16:1, 4-16:1) + 1-acylglycerophosphocholine (18:1) | mitochondrial membrane | - | TAZ1 [YPR140W] | -
MLCL (1-16:0, 2-18:1, 4-16:1):PC (1-18:1, 2-16:1) acyltransferase, mitochondrial membrane | cardiolipin (1-16:0, 2-18:1, 3-16:1, 4-16:1) + 1-acylglycerophosphocholine (18:1) -> monolysocardiolipin (1-16:0, 2-18:1, 4-16:1) + phosphatidylcholine (1-18:1, 2-16:1) | mitochondrial membrane | - | TAZ1 [YPR140W] | -
MLCL (1-16:0, 2-18:1, 4-16:1):PC (1-16:1, 2-18:1) acyltransferase, mitochondrial membrane | monolysocardiolipin (1-16:0, 2-18:1, 4-16:1) + phosphatidylcholine (1-16:1, 2-18:1) -> cardiolipin (1-16:0, 2-18:1, 3-18:1, 4-16:1) + 1-acylglycerophosphocholine (16:1) | mitochondrial membrane | - | TAZ1 [YPR140W] | -
MLCL (1-16:0, 2-18:1, 4-16:1):PC (1-16:1, 2-18:1) acyltransferase, mitochondrial membrane | cardiolipin (1-16:0, 2-18:1, 3-18:1, 4-16:1) + 1-acylglycerophosphocholine (16:1) -> monolysocardiolipin (1-16:0, 2-18:1, 4-16:1) + phosphatidylcholine (1-16:1, 2-18:1) | mitochondrial membrane | - | TAZ1 [YPR140W] | -
MLCL (1-16:0, 2-18:1, 4-16:1):PC (1-18:0, 2-18:1) acyltransferase, mitochondrial membrane | monolysocardiolipin (1-16:0, 2-18:1, 4-16:1) + phosphatidylcholine (1-18:0, 2-18:1) -> cardiolipin (1-16:0, 2-18:1, 3-18:1, 4-16:1) + 1-acylglycerophosphocholine (18:0) | mitochondrial membrane | - | TAZ1 [YPR140W] | -
MLCL (1-16:0, 2-18:1, 4-16:1):PC (1-18:0, 2-18:1) acyltransferase, mitochondrial membrane | cardiolipin (1-16:0, 2-18:1, 3-18:1, 4-16:1) + 1-acylglycerophosphocholine (18:0) -> monolysocardiolipin (1-16:0, 2-18:1, 4-16:1) + phosphatidylcholine (1-18:0, 2-18:1) | mitochondrial membrane | - | TAZ1 [YPR140W] | -
MLCL (1-16:0, 2-18:1, 4-16:1):PC (1-18:1, 2-18:1) acyltransferase, mitochondrial membrane | monolysocardiolipin (1-16:0, 2-18:1, 4-16:1) + phosphatidylcholine (1-18:1, 2-18:1) -> cardiolipin (1-16:0, 2-18:1, 3-18:1, 4-16:1) + 1-acylglycerophosphocholine (18:1) | mitochondrial membrane | - | TAZ1 [YPR140W] | -
MLCL (1-16:0, 2-18:1, 4-16:1):PC (1-18:1, 2-18:1) acyltransferase, mitochondrial membrane | cardiolipin (1-16:0, 2-18:1, 3-18:1, 4-16:1) + 1-acylglycerophosphocholine (18:1) -> monolysocardiolipin (1-16:0, 2-18:1, 4-16:1) + phosphatidylcholine (1-18:1, 2-18:1) | mitochondrial membrane | - | TAZ1 [YPR140W] | -
MLCL (1-18:0, 2-16:1, 4-18:1):PC (1-18:1, 2-18:1) acyltransferase, mitochondrial membrane | monolysocardiolipin (1-18:0, 2-16:1, 4-18:1) + phosphatidylcholine (1-18:1, 2-18:1) -> 1-acylglycerophosphocholine (18:1) + cardiolipin (1-18:0, 2-16:1, 3-18:1, 4-18:1) | mitochondrial membrane | - | TAZ1 [YPR140W] | -
MLCL (1-18:1, 2-16:1, 4-18:1):PC (1-18:1, 2-18:1) acyltransferase, mitochondrial membrane | 1-acylglycerophosphocholine (18:1) + cardiolipin (1-18:1, 2-16:1, 3-18:1, 4-18:1) -> monolysocardiolipin (1-18:1, 2-16:1, 4-18:1) + phosphatidylcholine (1-18:1, 2-18:1) | mitochondrial membrane | - | TAZ1 [YPR140W] | -
MLCL (1-18:1, 2-16:1, 4-18:1):PC (1-18:0, 2-18:1) acyltransferase, mitochondrial membrane | monolysocardiolipin (1-18:1, 2-16:1, 4-18:1) + phosphatidylcholine (1-18:0, 2-18:1) -> 1-acylglycerophosphocholine (18:0) + cardiolipin (1-18:1, 2-16:1, 3-18:1, 4-18:1) | mitochondrial membrane | - | TAZ1 [YPR140W] | -
MLCL (1-16:0, 2-16:1, 4-18:1):PC (1-18:0, 2-18:1) acyltransferase, mitochondrial membrane | 1-acylglycerophosphocholine (18:0) + cardiolipin (1-16:0, 2-16:1, 3-18:1, 4-18:1) -> monolysocardiolipin (1-16:0, 2-16:1, 4-18:1) + phosphatidylcholine (1-18:0, 2-18:1) | mitochondrial membrane | - | TAZ1 [YPR140W] | -
MLCL (1-18:0, 2-16:1, 4-18:1):PC (1-18:0, 2-18:1) acyltransferase, mitochondrial membrane | monolysocardiolipin (1-18:0, 2-16:1, 4-18:1) + phosphatidylcholine (1-18:0, 2-18:1) -> 1-acylglycerophosphocholine (18:0) + cardiolipin (1-18:0, 2-16:1, 3-18:1, 4-18:1) | mitochondrial membrane | - | TAZ1 [YPR140W] | -
MLCL (1-16:1, 2-16:1, 4-18:1):PC (1-18:0, 2-18:1) acyltransferase, mitochondrial membrane | 1-acylglycerophosphocholine (18:0) + cardiolipin (1-16:1, 2-16:1, 3-18:1, 4-18:1) -> monolysocardiolipin (1-16:1, 2-16:1, 4-18:1) + phosphatidylcholine (1-18:0, 2-18:1) | mitochondrial membrane | - | TAZ1 [YPR140W] | -
MLCL (1-16:0, 2-18:1, 4-18:1):PC (1-18:0, 2-18:1) acyltransferase, mitochondrial membrane | monolysocardiolipin (1-16:0, 2-18:1, 4-18:1) + phosphatidylcholine (1-18:0, 2-18:1) -> 1-acylglycerophosphocholine (18:0) + cardiolipin (1-16:0, 2-18:1, 3-18:1, 4-18:1) | mitochondrial membrane | - | TAZ1 [YPR140W] | -
MLCL (1-18:0, 2-16:1, 4-18:1):PC (1-18:0, 2-18:1) acyltransferase, mitochondrial membrane | 1-acylglycerophosphocholine (18:0) + cardiolipin (1-18:0, 2-16:1, 3-18:1, 4-18:1) -> monolysocardiolipin (1-18:0, 2-16:1, 4-18:1) + phosphatidylcholine (1-18:0, 2-18:1) | mitochondrial membrane | - | TAZ1 [YPR140W] | -
MLCL (1-16:1, 2-18:1, 4-18:1):PC (1-18:0, 2-18:1) acyltransferase, mitochondrial membrane | monolysocardiolipin (1-16:1, 2-18:1, 4-18:1) + phosphatidylcholine (1-18:0, 2-18:1) -> 1-acylglycerophosphocholine (18:0) + cardiolipin (1-16:1, 2-18:1, 3-18:1, 4-18:1) | mitochondrial membrane | - | TAZ1 [YPR140W] | -
MLCL (1-18:1, 2-16:1, 4-18:1):PC (1-18:0, 2-18:1) acyltransferase, mitochondrial membrane | 1-acylglycerophosphocholine (18:0) + cardiolipin (1-18:1, 2-16:1, 3-18:1, 4-18:1) -> monolysocardiolipin (1-18:1, 2-16:1, 4-18:1) + phosphatidylcholine (1-18:0, 2-18:1) | mitochondrial membrane | - | TAZ1 [YPR140W] | -
MLCL (1-18:1, 2-16:1, 4-18:1):PC (1-18:1, 2-18:1) acyltransferase, mitochondrial membrane | monolysocardiolipin (1-18:1, 2-16:1, 4-18:1) + phosphatidylcholine (1-18:1, 2-18:1) -> 1-acylglycerophosphocholine (18:1) + cardiolipin (1-18:1, 2-16:1, 3-18:1, 4-18:1) | mitochondrial membrane | - | TAZ1 [YPR140W] | -
MLCL (1-16:0, 2-18:1, 4-18:1):PC (1-18:1, 2-16:1) acyltransferase, mitochondrial membrane | cardiolipin (1-16:0, 2-18:1, 3-16:1, 4-18:1) + 1-acylglycerophosphocholine (18:1) -> monolysocardiolipin (1-16:0, 2-18:1, 4-18:1) + phosphatidylcholine (1-18:1, 2-16:1) | mitochondrial membrane | - | TAZ1 [YPR140W] | -
MLCL (1-16:0, 2-18:1, 4-18:1):PC (1-16:0, 2-16:1) acyltransferase, mitochondrial membrane | monolysocardiolipin (1-16:0, 2-18:1, 4-18:1) + phosphatidylcholine (1-16:0, 2-16:1) -> cardiolipin (1-16:0, 2-18:1, 3-16:1, 4-18:1) + 1-acylglycerophosphocholine (16:0) | mitochondrial membrane | - | TAZ1 [YPR140W] | -
CL (1-16:0, 2-18:1, 3-16:1, 4-18:1) phospholipase (1-position), mitochondrial membrane | H2O + cardiolipin (1-16:0, 2-18:1, 3-16:1, 4-18:1) -> H+ + palmitate + monolysocardiolipin (2-18:1, 3-16:1, 4-18:1) | mitochondrial membrane | - | CLD1 [YGR110W] | -
MLCL (1-16:0, 2-18:1, 4-18:1):PC (1-16:0, 2-16:1) acyltransferase, mitochondrial membrane | cardiolipin (1-16:0, 2-18:1, 3-16:1, 4-18:1) + 1-acylglycerophosphocholine (16:0) -> monolysocardiolipin (1-16:0, 2-18:1, 4-18:1) + phosphatidylcholine (1-16:0, 2-16:1) | mitochondrial membrane | - | TAZ1 [YPR140W] | -
MLCL (1-16:0, 2-18:1, 4-18:1):PC (1-16:1, 2-16:1) acyltransferase, mitochondrial membrane | monolysocardiolipin (1-16:0, 2-18:1, 4-18:1) + phosphatidylcholine (1-16:1, 2-16:1) -> cardiolipin (1-16:0, 2-18:1, 3-16:1, 4-18:1) + 1-acylglycerophosphocholine (16:1) | mitochondrial membrane | - | TAZ1 [YPR140W] | -
MLCL (1-16:0, 2-18:1, 4-18:1):PC (1-16:1, 2-16:1) acyltransferase, mitochondrial membrane | cardiolipin (1-16:0, 2-18:1, 3-16:1, 4-18:1) + 1-acylglycerophosphocholine (16:1) -> monolysocardiolipin (1-16:0, 2-18:1, 4-18:1) + phosphatidylcholine (1-16:1, 2-16:1) | mitochondrial membrane | - | TAZ1 [YPR140W] | -
MLCL (1-16:0, 2-18:1, 4-18:1):PC (1-18:0, 2-16:1) acyltransferase, mitochondrial membrane | monolysocardiolipin (1-16:0, 2-18:1, 4-18:1) + phosphatidylcholine (1-18:0, 2-16:1) -> cardiolipin (1-16:0, 2-18:1, 3-16:1, 4-18:1) + 1-acylglycerophosphocholine (18:0) | mitochondrial membrane | - | TAZ1 [YPR140W] | -
MLCL (1-16:0, 2-18:1, 4-18:1):PC (1-18:0, 2-16:1) acyltransferase, mitochondrial membrane | cardiolipin (1-16:0, 2-18:1, 3-16:1, 4-18:1) + 1-acylglycerophosphocholine (18:0) -> monolysocardiolipin (1-16:0, 2-18:1, 4-18:1) + phosphatidylcholine (1-18:0, 2-16:1) | mitochondrial membrane | - | TAZ1 [YPR140W] | -
MLCL (1-16:0, 2-18:1, 4-18:1):PC (1-18:1, 2-16:1) acyltransferase, mitochondrial membrane | monolysocardiolipin (1-16:0, 2-18:1, 4-18:1) + phosphatidylcholine (1-18:1, 2-16:1) -> cardiolipin (1-16:0, 2-18:1, 3-16:1, 4-18:1) + 1-acylglycerophosphocholine (18:1) | mitochondrial membrane | - | TAZ1 [YPR140W] | -
MLCL (1-16:0, 2-18:1, 4-18:1):PC (1-18:1, 2-18:1) acyltransferase, mitochondrial membrane | 1-acylglycerophosphocholine (18:1) + cardiolipin (1-16:0, 2-18:1, 3-18:1, 4-18:1) -> monolysocardiolipin (1-16:0, 2-18:1, 4-18:1) + phosphatidylcholine (1-18:1, 2-18:1) | mitochondrial membrane | - | TAZ1 [YPR140W] | -
MLCL (1-16:0, 2-18:1, 4-18:1):PC (1-16:0, 2-18:1) acyltransferase, mitochondrial membrane | monolysocardiolipin (1-16:0, 2-18:1, 4-18:1) + phosphatidylcholine (1-16:0, 2-18:1) -> 1-acylglycerophosphocholine (16:0) + cardiolipin (1-16:0, 2-18:1, 3-18:1, 4-18:1) | mitochondrial membrane | - | TAZ1 [YPR140W] | -
MLCL (1-18:0, 2-16:1, 4-18:1):PC (1-16:0, 2-18:1) acyltransferase, mitochondrial membrane | 1-acylglycerophosphocholine (16:0) + cardiolipin (1-18:0, 2-16:1, 3-18:1, 4-18:1) -> monolysocardiolipin (1-18:0, 2-16:1, 4-18:1) + phosphatidylcholine (1-16:0, 2-18:1) | mitochondrial membrane | - | TAZ1 [YPR140W] | -
MLCL (1-18:1, 2-16:1, 4-18:1):PC (1-16:0, 2-18:1) acyltransferase, mitochondrial membrane | 1-acylglycerophosphocholine (16:0) + cardiolipin (1-18:1, 2-16:1, 3-18:1, 4-18:1) -> monolysocardiolipin (1-18:1, 2-16:1, 4-18:1) + phosphatidylcholine (1-16:0, 2-18:1) | mitochondrial membrane | - | TAZ1 [YPR140W] | -